Toluene degradation in Coxiella burnetii (strain Dugway 5J108-111)
Subsystem of Path2Models BMID000000141532, a genome-scale metabolic model of Coxiella burnetii (strain Dugway 5J108-111). It holds 1 reaction and 1 gene.
The model assigns no subsystems; reactions are grouped by the KEGG pathway of their KEGG reaction, so a group may be only a fragment of its pathway. Arrows are two-way because the pipeline did not curate directions.

- H2O + 3-phenylphenol + NADP(+) <-> H(+) + dioxygen + NADPH + toluene in the intracellular. Toluene,NADPH:oxogen oxidoreductase (3-hydroxylating) (EC 1.14.13.-), encoded by CBUD_0413.